Bacillus_anthracis_str._Ames_SEED_model (yw595/SEED): Polyamine Metabolism
Organism: Bacillus anthracis str. Ames
5 reactions and 8 genes.

- L-Arginine + H+ => CO2 + Agmatine in the cytosol. L-Arginine carboxy-lyase (EC 4.1.1.19), encoded by (peg.24) or (peg.3838).
- H2O + Agmatine <=> Urea + Putrescine in the cytosol. Agmatine amidinohydrolase (EC 3.5.3.11), encoded by peg.5197.
- Putrescine + S-Adenosylmethioninamine <=> H+ + 5-Methylthioadenosine + Spermidine in the cytosol. S-Adenosylmethioninamine:putrescine 3-aminopropyltransferase (EC 2.5.1.16), encoded by (peg.5041) or (peg.5198).
- H2O + 5-Methylthioadenosine <=> Adenine + 5-Methylthio-D-ribose in the cytosol. Methylthioadenosine methylthioribohydrolase (EC 3.2.2.9), encoded by peg.4249.
- S-Adenosyl-L-methionine + H+ => CO2 + S-Adenosylmethioninamine in the cytosol. S-Adenosyl-L-methionine carboxy-lyase (EC 4.1.1.50), encoded by (peg.4456) or (peg.5042).